One subsystem of AGORA2 Escherichia coli ED1a, a genome-scale metabolic model of Escherichia coli ED1a, version 2.01: 8 reactions and 12 genes.

- 2-Dehydro-3-deoxy-L-pentonate -> 2,5-Dioxopentanoate + H2O in the cytosol. 2-Dehydro-3-deoxy-L-arabinonate hydro-lyase (EC 4.2.1.43), encoded by ECED1_RS12160 or WP_000048190.1.
- L-ascorbate-6-phosphate + H2O -> 3-keto-L-gulonate-6-phosphate + H+ in the cytosol. L-ascorbate 6-phosphate lactonase (EC 3.1.1.-), encoded by ECED1_RS25110.
- D-Galactarate -> 5-Dehydro-4-deoxy-D-glucarate + H2O in the cytosol. galactarate dehydratase (EC 4.2.1.42), encoded by ECED1_RS19120 or (WP_001226623.1 or ECED1_RS22540).
- 5-Dehydro-4-deoxy-D-glucarate -> 2-Hydroxy-3-oxopropanoate + Pyruvate in the cytosol. 5-dehydro-4-deoxyglucarate aldolase (EC 4.1.2.20), encoded by ECED1_RS19110.
- 2-Hydroxy-3-oxopropanoate + Pyruvate <-> 2-Dehydro-3-deoxy-D-glucarate in the cytosol. 2-dehydro-3-deoxyglucarate aldolase (EC 4.1.2.20), encoded by ECED1_RS19110.
- D-glucarate(2-) -> 5-Dehydro-4-deoxy-D-glucarate + H2O in the cytosol. glucarate dehydratase (EC 4.2.1.40), encoded by (WP_000211789.1 or WP_000098229.1 or ECED1_RS16385) or WP_000282953.1.
- D-glucarate(2-) -> 2-Dehydro-3-deoxy-D-glucarate + H2O in the cytosol. D-glucarate hydro-lyase (EC 4.2.1.40), encoded by (WP_000098229.1 or ECED1_RS16385 or WP_000211789.1) or WP_000282953.1.
- L-gulono-1,4-lactone + H2O <-> L-gulonate + H+ in the cytosol. L-Gulono-1,4-lactone lactonohydrolase, encoded by WP_000635528.1.

Subsystem: Ascorbate and aldarate metabolism